A KEGG organism pathway
Organism: Pseudonocardia sp. EC080610-09 (Prokaryotes > Bacteria > Actinomycetota > Pseudonocardia)
Derived from the reference map by orthology, which does not show that the pathway is active here.

Genes
  AD006_03900: N-acetylmuramoyl-L-alanine amidase [K01448; EC 3.5.1.28]
  AD006_05615: N-acetylmuramoyl-L-alanine amidase [K01448; EC 3.5.1.28]
  AD006_01050: serine protease [K04771; EC 3.4.21.107]
  AD006_05295: peptidylprolyl isomerase [K03767; EC 5.2.1.8]

The pathway described above: Cationic antimicrobial peptide (CAMP) resistance - Pseudonocardia sp. EC080610-09
KEGG pathway pseq01503
Class: Human Diseases > Drug resistance: antimicrobial

Cationic antimicrobial peptides (CAMPs) play an important role in host defense against microbial infection and are key components of the innate immune response. These are found among all classes of life ranging from prokaryotes to humans. In addition to the natural peptides, thousands of synthetic variants have been produced. CAMPs weaken the integrity of the bacterial inner and outer membranes and subsequently kill bacterial cells. On the other hand, bacteria have developed a number of mechanisms against CAMPs. These resistance mechanisms include decreased affinity to CAMPs by substitution of anionic cell surface constituents with cationic molecules; biosynthesis and crosslinking of cell envelope components; external trapping mechanisms that bind or neutralize the CAMPs by direct secretion of proteins, or the release of CAMPs binding molecules from the host cell surface; membrane efflux pumps; and production of peptidases.
